Fatty acid biosynthesis in Cetobacterium somerae ATCC BAA-474
Subsystem of 1319815.3 (emmamglass/ProbioticsAndWomensHealth), a genome-scale metabolic model of Cetobacterium somerae ATCC BAA-474. It holds 32 reactions and 16 genes.
The model file names no subsystems; reactions are grouped by the subsystem or pathway that their identifiers have in BiGG, VMH, KEGG or MetaCyc, so a group may be only a fragment of its pathway.
Gene identifiers with a prefix, such as fva:FV113G1_07110, appear to be sequence matches in KEGG and can belong to other species.

1. ACCOACr (rxn38011_c), EC 6.4.1.2
   H2CO3 + ATP + Acetyl-CoA → Malonyl-CoA + ADP + Phosphate + H+  (cytosol)
   Genes: fva:FV113G1_07110 or ipo:Ilyop_0678 or fva:FV113G1_07100 or fmo:C4N19_01415 or fgo:C4N16_07795

2. FabD (rxn30156_c), EC 2.3.1.39, 2.3.1.85, 2.3.1.86
   H+ + Malonyl-CoA + ACP ⇌ Malonyl-acyl-carrierprotein- + CoA  (cytosol)
   Genes: fmo:C4N19_04080

3. 3-oxo-hexanoyl-[acyl-carrier protein] synthase (rxn38482_c), EC 2.3.1.179, 2.3.1.180, 2.3.1.41
   Butyryl-ACP + Malonyl-acyl-carrierprotein- ⇌ CO2 + 3-Oxohexanoyl-[acp] + ACP  (cytosol)
   Genes: ipo:Ilyop_1507

4. 3-Hydroxyhexanoyl-[Acyl-Carrier Protein] Reductase (rxn38484_c), EC 1.1.1.100, 2.3.1.85, 2.3.1.86
   D-3-Hydroxyhexanoyl-[acp] + NADP ⇌ 3-Oxohexanoyl-[acp] + NADPH  (cytosol)
   Genes: byi:BYI23_D015940 or nci:NCTC10296_00600 or fva:FV113G1_21600 or fno:Fnod_0313

5. 3-oxoacyl-[acyl-carrier-protein] synthase (rxn31276_c), EC 2.3.1.179, 2.3.1.180, 2.3.1.41
   Myristoyl-ACP + Malonyl-acyl-carrierprotein- ⇌ CO2 + 3-oxohexadecanoyl-acp + ACP  (cytosol)
   Genes: ipo:Ilyop_1507

6. (3R)-3-Hydroxypalmitoyl-[acyl-carrier-protein]:NADP+ oxidoreductase (rxn31257_c), EC 1.1.1.100, 2.3.1.85, 2.3.1.86
   R-3-hydroxypalmitoyl-acyl-carrierprotein- + NADP + 2 H+ ⇌ 3-oxohexadecanoyl-acp + NADPH  (cytosol)
   Genes: byi:BYI23_D015940 or nci:NCTC10296_00600 or fva:FV113G1_21600 or fno:Fnod_0313

7. 3-oxo-decanoyl-[acyl-carrier protein] synthase (rxn38486_c), EC 2.3.1.179, 2.3.1.180, 2.3.1.41
   Octanoyl-ACP + Malonyl-acyl-carrierprotein- ⇌ CO2 + 3-oxodecanoyl-acp + ACP  (cytosol)
   Genes: ipo:Ilyop_1507

8. (3R)-3-Hydroxydecanoyl-[acyl-carrier-protein]:NADP+ oxidoreductase (rxn31255_c), EC 1.1.1.100, 2.3.1.85, 2.3.1.86
   (R)-3-Hydroxydecanoyl-[acyl-carrier protein] + NADP ⇌ 3-oxodecanoyl-acp + NADPH + H+  (cytosol)
   Genes: byi:BYI23_D015940 or nci:NCTC10296_00600 or fva:FV113G1_21600 or fno:Fnod_0313

9. Beta-Ketoacyl-Acp Synthetase (rxn38490_c), EC 2.3.1.179, 2.3.1.180, 2.3.1.41
   Dodecanoyl-ACP + Malonyl-acyl-carrierprotein- ⇌ CO2 + 3-oxotetradecanoyl-acp + ACP  (cytosol)
   Genes: ipo:Ilyop_1507

10. 3-Oxo-Meristoyl-[Acyl-Carrier Protein] Reductase (rxn38492_c), EC 1.1.1.100, 2.3.1.85, 2.3.1.86
   NADP + HMA ⇌ 3-oxotetradecanoyl-acp + NADPH  (cytosol)
   Genes: byi:BYI23_D015940 or nci:NCTC10296_00600 or fva:FV113G1_21600 or fno:Fnod_0313

11. 3-oxo-octanoyl-[acyl-carrier protein] synthase (rxn38485_c), EC 2.3.1.179, 2.3.1.180, 2.3.1.41
   H+ + Hexanoyl-ACP + Malonyl-acyl-carrierprotein- ⇌ CO2 + 3-oxooctanoyl-acp + ACP  (cytosol)
   Genes: ipo:Ilyop_1507

12. (3R)-3-Hydroxyoctanoyl-[acyl-carrier-protein]:NADP+ oxidoreductase (rxn31256_c), EC 1.1.1.100, 2.3.1.85, 2.3.1.86
   (R)-3-Hydroxyoctanoyl-[acyl-carrier protein] + NADP ⇌ 3-oxooctanoyl-acp + NADPH + H+  (cytosol)
   Genes: byi:BYI23_D015940 or nci:NCTC10296_00600 or fva:FV113G1_21600 or fno:Fnod_0313

13. Acetoacetyl-[Acyl-Carrier Protein] Synthase (rxn37965_c), EC 2.3.1.179, 2.3.1.180, 2.3.1.41
   Acetyl-ACP + Malonyl-acyl-carrierprotein- ⇌ CO2 + Acetoacetyl-ACP + ACP  (cytosol)
   Genes: ipo:Ilyop_1507

14. (3R)-3-Hydroxybutanoyl-[acyl-carrier protein]:NADP+ oxidoreductase (rxn31254_c), EC 1.1.1.100, 2.3.1.85, 2.3.1.86
   (R)-3-Hydroxybutanoyl-[acyl-carrier protein] + NADP ⇌ Acetoacetyl-ACP + NADPH  (cytosol)
   Genes: byi:BYI23_D015940 or nci:NCTC10296_00600 or fva:FV113G1_21600 or fno:Fnod_0313

15. 3-oxo-dodecanoyl-[acyl-carrier protein] synthase (rxn38487_c), EC 2.3.1.179, 2.3.1.180, 2.3.1.41
   Decanoyl-ACP + Malonyl-acyl-carrierprotein- ⇌ CO2 + 3-oxododecanoyl-acp + ACP  (cytosol)
   Genes: ipo:Ilyop_1507

16. 3-Oxo-Dodecanoyl-[Acyl-Carrier Protein] Reductase (rxn38489_c), EC 1.1.1.100, 2.3.1.85, 2.3.1.86
   D-3-Hydroxydodecanoyl-[acp] + NADP ⇌ 3-oxododecanoyl-acp + NADPH  (cytosol)
   Genes: byi:BYI23_D015940 or nci:NCTC10296_00600 or fva:FV113G1_21600 or fno:Fnod_0313

17. 3-Oxoacyl-[Acyl-Carrier-Protein] Synthase Homolog (rxn30096_c), EC 2.3.1.-, 2.3.1.179, 2.3.1.41
   H+ + hexadecanoyl-acp + Malonyl-acyl-carrierprotein- ⇌ 3-Oxostearoyl-[acp] + CO2 + ACP  (cytosol)
   Genes: ipo:Ilyop_1507

18. Acyl-Coenzyme A Ligase (rxn37337_c), EC 6.2.1.3
   Palmitate + ATP + CoA → Palmitoyl-CoA + PPi + AMP + H+  (cytosol)
   Genes: cdy:F3K33_18190 or ful:C4N20_00855 or fva:FV113G1_24640

19. 2enoyl-acp reductase (c4:0) (rxn31253_c), EC 1.3.1.9, 2.3.1.86
   Butyryl-ACP + NAD ⇌ But-2-enoyl-[acyl-carrier protein] + NADH + 2 H+  (cytosol)
   Genes: fmo:C4N19_06375

20. Crotonoyl-[Acyl-Carrier-Protein] Hydratase (rxn31321_c), EC 4.2.1.58
   (R)-3-Hydroxybutanoyl-[acyl-carrier protein] ⇌ H2O + But-2-enoyl-[acyl-carrier protein]  (cytosol)
   Genes: ipo:Ilyop_1114

21. C-acyltransferase(decarboxylating, oxoacyl- and enoyl-reducing) (rxn31275_c), EC 1.3.1.9, 2.3.1.86
   NAD + Myristoyl-ACP ⇌ (2E)-Tetradecenoyl-[acp] + NADH + 2 H+  (cytosol)
   Genes: fmo:C4N19_06375

22. Fatty-Acid Synthase (rxn31326_c), EC 2.3.1.85, 2.3.1.86, 4.2.1.59
   HMA ⇌ H2O + (2E)-Tetradecenoyl-[acp]  (cytosol)
   Genes: ipo:Ilyop_1114

23. Trans Dodec-2-Enoyl-[Acp] Reductase (rxn25749_c), EC 1.3.1.9, 2.3.1.86
   NAD + Dodecanoyl-ACP ⇌ (2E)-Dodecenoyl-[acp] + NADH + 2 H+  (cytosol)
   Genes: fmo:C4N19_06375

24. Fatty-Acid Synthase (rxn31325_c), EC 2.3.1.85, 2.3.1.86, 4.2.1.58
   D-3-Hydroxydodecanoyl-[acp] ⇌ H2O + (2E)-Dodecenoyl-[acp]  (cytosol)
   Genes: ipo:Ilyop_1114

25. 2enoyl-acp reductase (c16:0) (rxn31277_c), EC 1.3.1.9, 2.3.1.86
   hexadecanoyl-acp + NAD ⇌ (2E)-Hexadecenoyl-[acp] + NADH + H+  (cytosol)
   Genes: fmo:C4N19_06375

26. Fatty-Acid Synthase (rxn31327_c), EC 2.3.1.85, 2.3.1.86, 4.2.1.61
   2 H+ + R-3-hydroxypalmitoyl-acyl-carrierprotein- ⇌ H2O + (2E)-Hexadecenoyl-[acp]  (cytosol)
   Genes: ipo:Ilyop_1114

27. Trans Oct-2-Enoyl-[Acp] Reductase (rxn25746_c), EC 1.3.1.9, 2.3.1.86
   NAD + Octanoyl-ACP ⇌ (2E)-Octenoyl-[acp] + NADH + H+  (cytosol)
   Genes: fmo:C4N19_06375

28. Fatty-Acid Synthase (rxn31323_c), EC 2.3.1.85, 2.3.1.86, 4.2.1.58
   (R)-3-Hydroxyoctanoyl-[acyl-carrier protein] ⇌ H2O + (2E)-Octenoyl-[acp]  (cytosol)
   Genes: ipo:Ilyop_1114

29. 2enoyl-acp reductase (c10:0) (rxn31272_c), EC 1.3.1.9, 2.3.1.86
   Decanoyl-ACP + NAD ⇌ (2E)-Decenoyl-[acp] + NADH + 2 H+  (cytosol)
   Genes: fmo:C4N19_06375

30. Fatty-Acid Synthase (rxn31324_c), EC 2.3.1.85, 2.3.1.86, 4.2.1.58
   (R)-3-Hydroxydecanoyl-[acyl-carrier protein] ⇌ H2O + H+ + (2E)-Decenoyl-[acp]  (cytosol)
   Genes: ipo:Ilyop_1114

31. Trans Hex-2-Enoyl-[Acp]-Reductase (rxn25745_c), EC 1.3.1.9, 2.3.1.86
   Hexanoyl-ACP + NAD ⇌ (2E)-Hexenoyl-[acp] + NADH + H+  (cytosol)
   Genes: fmo:C4N19_06375

32. Fatty-Acid Synthase (rxn31322_c), EC 2.3.1.85, 2.3.1.86, 4.2.1.58
   D-3-Hydroxyhexanoyl-[acp] ⇌ H2O + (2E)-Hexenoyl-[acp]  (cytosol)
   Genes: ipo:Ilyop_1114